SRR9275455.asm1 (Gibbons-Lab/2021_microbiome_course_data): Riboflavin metabolism
Organism: an organism or community that the file does not name
3 reactions and 2 genes.
The model file names no subsystems; reactions are grouped by the subsystem or pathway that their identifiers have in BiGG, VMH, KEGG or MetaCyc, so a group may be only a fragment of its pathway.

reaction | equation | compartment | EC | gene rule | PMID
ACP1_FMN: Acid phosphatase (FMN) | FMN C17H19N4O9P + H2O => Phosphate + Riboflavin C17H20N4O6 | cytosol | 3.1.3.102, 3.1.3.2 | k141_30_69 | -
GTPCII: GTP cyclohydrolase II | GTP + 3 H2O => 2 5 Diamino 6 hydroxy 4 5 phosphoribosylamino pyrimidine + Formate + 2 H+ + Diphosphate | cytosol | - | - | -
DHPPDA: Diaminohydroxyphosphoribosylaminopyrimidine deaminase | 2 5 Diamino 6 hydroxy 4 5 phosphoribosylamino pyrimidine + H2O + H+ => 5-Amino-6-(5'-phosphoribosylamino)uracil + Ammonium | cytosol | - | k141_36_18 | -